AGORA2 Staphylococcus aureus M0273: genome-scale metabolic model of Staphylococcus aureus M0273 (version 2.01)
AGORA2 reconstructs the metabolism of human-associated microbes: drafts from KBase/ModelSEED refined with the DEMETER pipeline (Heinken et al. 2023, PMID 36658342).

The model has 1404 reactions, 1167 metabolites and 829 genes. Metabolites by compartment: cytosol 1001, extracellular space 166.

Subsystems (reactions, genes):
- Transport, extracellular: 190, 148
- Exchange/demand reaction: 183, 112
- Glycerophospholipid metabolism: 160, 22
- Fatty acid synthesis: 124, 11
- Cell wall biosynthesis: 74, 33
- Nucleotide interconversion: 67, 30
- Valine, leucine, and isoleucine metabolism: 33, 26
- Glycolysis/gluconeogenesis: 33, 33
- Ubiquinone and other terpenoid-quinone biosynthesis: 24, 12
- Arginine and proline metabolism: 24, 25
- Folate metabolism: 24, 18
- Pyrimidine synthesis: 23, 14
- Pyruvate metabolism: 22, 27
- Glycine, serine, alanine, and threonine metabolism: 22, 23
- Citric acid cycle: 21, 21
- Pentose phosphate pathway: 20, 19
- Methionine and cysteine metabolism: 19, 20
- Peptide metabolism: 18, 3
- Histidine metabolism: 17, 16
- Vitamin B2 metabolism: 14, 13
- Aminosugar metabolism: 13, 16
- Reactions with no subsystem: 13, 19
- Thiamine metabolism: 12, 9
- Vitamin B12 metabolism: 11, 3
- CoA synthesis: 11, 10
- Purine synthesis: 11, 12
- Phenylalanine metabolism: 11, 11
- Purine catabolism: 10, 9
- Heme synthesis: 10, 10
- Pyrimidine catabolism: 10, 4
- NAD metabolism: 10, 8
- Galactose metabolism: 9, 6
- Tryptophan metabolism: 9, 14
- Fatty acid oxidation: 9, 8
- Lysine metabolism: 8, 8
- Alanine and aspartate metabolism: 8, 8
- Terpenoid backbone biosynthesis: 8, 5
- Drug metabolism: 7, 5
- Glutamate metabolism: 7, 10
- Glyoxylate and dicarboxylate metabolism: 7, 9
- Glutathione metabolism: 6, 4
- Urea cycle: 6, 7
- Cholesterol metabolism: 6, 5
- Fructose and mannose metabolism: 6, 6
- Propanoate metabolism: 5, 7
- Butanoate metabolism: 5, 6
- Squalene and cholesterol synthesis: 5, 5
- Starch and sucrose metabolism: 5, 3
- Unassigned: 5, 4
- Beta-alanine metabolism: 4, 3
- Nucleotide salvage pathway: 4, 4
- Biotin metabolism: 4, 5
- Pentose and glucuronate interconversions: 3, 3
- Naphthalene degradation: 3, 1
- Inositol phosphate metabolism: 3, 1
- Tyrosine metabolism: 3, 4
- ROS detoxification: 3, 8
- Polycyclic aromatic hydrocarbon degradation: 2, 1
- Vitamin B6 metabolism: 2, 3
- Aminobenzoate degradation: 2, 2
- Methane metabolism: 2, 2
- Oxidative phosphorylation: 2, 5
- tRNA Charging: 2, 2
- Nitrogen metabolism: 2, 1
- Sulfur metabolism: 2, 4
- Tetrahydrobiopterin metabolism: 1, 1
- Miscellaneous: 1, 0
- Selenoamino acid metabolism: 1, 1
- Biosynthesis of siderophore group nonribosomal peptides: 1, 1
- Lipoate metabolism: 1, 2
- Others: 1, 1